One subsystem of 632.0 (lanl/friendlyNets), a genome-scale metabolic model of Yersinia pestis: 19 reactions and 31 genes.
The model file names no subsystems; reactions are grouped by the subsystem or pathway that their identifiers have in BiGG, VMH, KEGG or MetaCyc, so a group may be only a fragment of its pathway.

1. L-Alanine:glyoxylate aminotransferase, EC 2.6.1.44
   L-Alanine + Glyoxalate ⇌ Pyruvate + Glycine  (cytosol)
   Genes: AJJ40734.1 or AJJ39916.1

2. L-Alanine:2-oxoglutarate aminotransferase, EC 2.6.1.2
   2-Oxoglutarate + L-Alanine ⇌ Pyruvate + L-Glutamate  (cytosol)
   Genes: AJJ41758.1 or AJJ38878.1

3. L-glutamine:D-fructose-6-phosphate isomerase (deaminating), EC 2.6.1.16
   L-Glutamine + D-fructose-6-phosphate ⇌ L-Glutamate + D-Glucosamine phosphate  (cytosol)
   Genes: AJJ38645.1

4. 4-Aminobutanoate:2-oxoglutarate aminotransferase, EC 2.6.1.19
   GABA + 2-Oxoglutarate ⇌ L-Glutamate + 4-Oxobutanoate  (cytosol)
   Genes: AJJ38757.1

5. L-Glutamate:ammonia ligase (ADP-forming), EC 6.3.1.2
   ATP + NH3 + L-Glutamate → ADP + Phosphate + L-Glutamine + H+  (cytosol)
   Genes: AJJ38436.1

6. L-aspartate:L-glutamine amido-ligase (AMP-forming), EC 6.3.5.4
   L-Glutamine + H2O + ATP + L-Aspartate → L-Asparagine + PPi + AMP + L-Glutamate + 2 H+  (cytosol)
   Genes: AJJ38565.1

7. L-Glutamate:NADP+ oxidoreductase (deaminating), EC 1.4.1.3, 1.4.1.4
   H2O + NADP + L-Glutamate ⇌ NADPH + NH3 + 2-Oxoglutarate + H+  (cytosol)
   Genes: AJJ40814.1 or AJJ42151.1 or AJJ39918.1

8. L-Aspartate:2-oxoglutarate aminotransferase, EC 2.6.1.1
   2-Oxoglutarate + L-Aspartate ⇌ L-Glutamate + Oxaloacetate  (cytosol)
   Genes: AJJ42165.1 or AJJ41311.1 or AJJ39677.1

9. L-Glutamate:NADP+ oxidoreductase (transaminating), EC 1.4.1.13
   NADP + 2 L-Glutamate ⇌ NADPH + 2-Oxoglutarate + L-Glutamine + H+  (cytosol)
   Genes: AJJ42151.1 and AJJ39918.1

10. L-Glutamine amidohydrolase, EC 3.5.1.2, 3.5.1.38, 6.3.5.4
   H2O + L-Glutamine → NH3 + L-Glutamate  (cytosol)
   Genes: AJJ38974.1 or AJJ38422.1 or AJJ41779.1 or AJJ39098.1 or AJJ38502.1

11. (S)-1-pyrroline-5-carboxylate:NADP+ oxidoreductase, EC 1.5.1.12
   2 H2O + NADP + 1-Pyrroline-5-carboxylate ⇌ NADPH + L-Glutamate + H+  (cytosol)
   Genes: AJJ40549.1

12. L-Asparagine amidohydrolase, EC 3.5.1.1, 3.5.1.38
   H2O + L-Asparagine → NH3 + L-Aspartate  (cytosol)
   Genes: AJJ42162.1 or AJJ39537.1

13. L-Aspartic acid:oxygen oxidoreductase (deaminating), EC 1.4.3.16, 1.4.3.2
   O2 + H2O + L-Aspartate → NH3 + H2O2 + Oxaloacetate  (cytosol)
   Genes: AJJ39139.1

14. L-Aspartate:ammonia ligase (AMP-forming), EC 6.3.1.1, 6.3.5.4
   ATP + NH3 + L-Aspartate → PPi + AMP + 2 H+ + L-Asparagine  (cytosol)
   Genes: AJJ39130.1

15. L-Citrulline:L-aspartate ligase (AMP-forming), EC 6.3.4.5
   Citrulline + ATP + L-Aspartate → PPi + AMP + 2 H+ + L-Argininosuccinate  (cytosol)
   Genes: AJJ40531.1

16. 2-(Nomega-L-arginino)succinate arginine-lyase (fumarate-forming), EC 4.3.2.1
   L-Argininosuccinate ⇌ L-Arginine + Fumarate  (cytosol)
   Genes: AJJ39152.1

17. L-Aspartate ammonia-lyase, EC 3.5.1.38, 4.3.1.1
   L-Aspartate ⇌ NH3 + Fumarate  (cytosol)
   Genes: AJJ40236.1

18. Succinate-semialdehyde:NADP+ oxidoreductase, EC 1.2.1.16, 1.2.1.79
   NADP + 4-Oxobutanoate + H2O → NADPH + Succinate + 2 H+  (cytosol)
   Genes: AJJ38365.1 or AJJ41651.1 or AJJ38218.1

19. Carbon-dioxide:ammonia ligase (ADP-forming,carbamate-phosphorylating), EC 6.3.4.16, 6.3.4.16-
   H2O + 2 ATP + CO2 + NH3 → 2 ADP + Phosphate + 3 H+ + Carbamoylphosphate  (cytosol)
   Genes: AJJ41313.1

Genes: AJJ38365.1, AJJ41651.1, AJJ38218.1, AJJ39139.1, AJJ38565.1, AJJ41758.1, AJJ38878.1, AJJ39152.1, AJJ39130.1, AJJ40734.1, AJJ39916.1, AJJ38645.1, AJJ38757.1, AJJ38436.1, AJJ41313.1, AJJ38974.1, AJJ38422.1, AJJ41779.1, AJJ39098.1, AJJ38502.1, AJJ40814.1, AJJ42151.1, AJJ39918.1, AJJ42165.1, AJJ41311.1, AJJ39677.1, AJJ40531.1, AJJ42162.1, AJJ39537.1, AJJ40236.1, AJJ40549.1

Subsystem: Alanine, aspartate and glutamate metabolism